Dickeya_0 (cgj-tang/MAMBO_MCMC_run): Streptomycin biosynthesis
Organism: Dickeya parazeae Ech586
6 reactions and 10 genes.
The model file names no subsystems; reactions are grouped by the subsystem or pathway that their identifiers have in BiGG, VMH, KEGG or MetaCyc, so a group may be only a fragment of its pathway.

- Glucose-1-phosphate + TTP ⇌ PPi + dTDPglucose in the cytosol_0. dTTP:alpha-D-glucose-1-phosphate thymidylyltransferase (EC 2.7.7.24), encoded by (fig|590409.4.peg.675) or (fig|590409.4.peg.1272).
- dTDPglucose → H2O + dTDP-4-oxo-6-deoxy-D-glucose in the cytosol_0. dTDPglucose 4,6-hydro-lyase (EC 4.2.1.46), encoded by (fig|590409.4.peg.1271) or (fig|590409.4.peg.674).
- dTDP-4-oxo-6-deoxy-D-glucose ⇌ dTDP-4-oxo-L-rhamnose in the cytosol_0. dTDP-4-dehydro-6-deoxy-D-glucose 3,5-epimerase (EC 5.1.3.13), encoded by (fig|590409.4.peg.676) or (fig|590409.4.peg.1273).
- NADP + dTDP-rhamnose ⇌ NADPH + H+ + dTDP-4-oxo-L-rhamnose in the cytosol_0. dTDP-6-deoxy-L-mannose:NADP+ 4-oxidoreductase (EC 1.1.1.133), encoded by (fig|590409.4.peg.1274) or (fig|590409.4.peg.1274).
- H2O + Inositol 3-phosphate → Phosphate + L-Inositol in the cytosol_0. 1D myo Inositol 3 phosphate phosphohydrolase (EC 3.1.3.25), encoded by (fig|590409.4.peg.3082) or (fig|590409.4.peg.2055).
- ATP + D-Glucose ⇌ ADP + H+ + D-glucose-6-phosphate in the cytosol_0. ATP:D-glucose 6-phosphotransferase (EC 2.7.1.1, 2.7.1.2), encoded by fig|590409.4.peg.31.

Genes: fig|590409.4.peg.676, fig|590409.4.peg.1273, fig|590409.4.peg.1271, fig|590409.4.peg.674, fig|590409.4.peg.675, fig|590409.4.peg.1272, fig|590409.4.peg.3082, fig|590409.4.peg.2055, fig|590409.4.peg.31, fig|590409.4.peg.1274